Cardiolipin Biosynthesis CL(a-13:0/i-13:0/a-25:0/i-24:0)[rac] (SMP0379552)

Organism: Homo sapiens
Category: Metabolite Pathway / Metabolic

Description
Cardiolipin (CL) is an important component of the inner mitochondrial membrane where it constitutes about 20% of the total lipid composition. It is essential for the optimal function of numerous enzymes that are involved in mitochondrial energy metabolism (Wikipedia). Cardiolipin biosynthesis occurs mainly in the mitochondria, but there also exists an alternative synthesis route for CDP-diacylglycerol that takes place in the endoplasmic reticulum. This second route may supplement this pathway. All membrane-localized enzymes are coloured dark green in the image. First, dihydroxyacetone phosphate (or glycerone phosphate) from glycolysis is used by the cytosolic enzyme glycerol-3-phosphate dehydrogenase [NAD(+)] to synthesize sn-glycerol 3-phosphate. Second, the mitochondrial outer membrane enzyme glycerol-3-phosphate acyltransferase esterifies an acyl-group to the sn-1 position of sn-glycerol 3-phosphate to form 1-acyl-sn-glycerol 3-phosphate (lysophosphatidic acid or LPA). Third, the enzyme 1-acyl-sn-glycerol-3-phosphate acyltransferase converts LPA into phosphatidic acid (PA or 1,2-diacyl-sn-glycerol 3-phosphate) by esterifying an acyl-group to the sn-2 position of the glycerol backbone. PA is then transferred to the inner mitochondrial membrane to continue cardiolipin synthesis. Fourth, magnesium-dependent phosphatidate cytidylyltransferase catalyzes the conversion of PA into CDP-diacylglycerol. Fifth, CDP-diacylglycerol--glycerol-3-phosphate 3-phosphatidyltransferase synthesizes phosphatidylglycerophosphate (PGP). Sixth, phosphatidylglycerophosphatase and protein-tyrosine phosphatase dephosphorylates PGP to form phosphatidylglycerol (PG). Last, cardiolipin synthase catalyzes the synthesis of cardiolipin by transferring a phosphatidyl group from a second CDP-diacylglycerol to PG. It requires a divalent metal cation cofactor.

Proteins
Glycerol-3-phosphate dehydrogenase [NAD(+)], cytoplasmic (GPD1, P21695); 1-Acyl-sn-glycerol-3-phosphate acyltransferase epsilon (AGPAT5, Q9NUQ2); Phosphatidate cytidylyltransferase 2 (CDS2, O95674); CDP-diacylglycerol--glycerol-3-phosphate 3-phosphatidyltransferase, mitochondrial (PGS1, Q32NB8); Phosphatidylglycerophosphatase and protein-tyrosine phosphatase 1 (PTPMT1, Q8WUK0); Cardiolipin synthase (CRLS1, Q9UJA2); Glycerol-3-phosphate acyltransferase

Genes in the diagram
GPAM

Metabolites
Anteisotridecanoyl-CoA; CDP-DG(a-13:0/i-13:0); CDP-DG(a-25:0/i-24:0); Coenzyme A; Cytidine monophosphate; Cytidine triphosphate; Dihydroxyacetone phosphate; Glycerol 3-phosphate; Hydrogen Ion; Isotridecanoyl-CoA; LysoPA(a-13:0/0:0); NAD; NADH; PA(a-13:0/i-13:0); PG(16:0/16:0); PGP(a-13:0/i-13:0); Phosphate; Pyrophosphate; Water

Reactions among these elements
1. Dihydroxyacetone phosphate + NADH => Glycerol 3-phosphate + NAD; enzyme: Glycerol-3-phosphate dehydrogenase [NAD(+)], cytoplasmic (GPD1)
2. Anteisotridecanoyl-CoA + Glycerol 3-phosphate => Coenzyme A + LysoPA(a-13:0/0:0); enzyme: Glycerol-3-phosphate acyltransferase (GPAM)
3. LysoPA(a-13:0/0:0) + Isotridecanoyl-CoA => PA(a-13:0/i-13:0) + Coenzyme A; enzyme: 1-Acyl-sn-glycerol-3-phosphate acyltransferase epsilon (AGPAT5)
4. Cytidine triphosphate + PA(a-13:0/i-13:0) => Pyrophosphate + CDP-DG(a-13:0/i-13:0); enzyme: Phosphatidate cytidylyltransferase 2 (CDS2)
5. CDP-DG(a-13:0/i-13:0) + Glycerol 3-phosphate => PGP(a-13:0/i-13:0) + Cytidine monophosphate; enzyme: CDP-diacylglycerol--glycerol-3-phosphate 3-phosphatidyltransferase, mitochondrial (PGS1)

References
PMID 16678169, PMID 21173190, PMID 22409430, PMID 16460752, PMID 24549054, PMID 7772607, PMID 14702039, PMID 17974005